One subsystem of yeastGEM (demilappa/WorkshopTest1), a genome-scale metabolic model of an organism or community that the file does not name: 8 reactions and 13 genes.
The model file names no subsystems; reactions are grouped by the subsystem or pathway that their identifiers have in BiGG, VMH, KEGG or MetaCyc, so a group may be only a fragment of its pathway.

reaction | equation | compartment | EC | gene rule | PMID
gamma-glutamylcysteine synthetase | ATP + L-cysteine + L-glutamate -> ADP + H+ + L-gamma-glutamyl-L-cysteine + phosphate | cytoplasm | 6.3.2.2 | GSH1 [YJL101C] | -
glutathione synthetase | ATP + L-gamma-glutamyl-L-cysteine + L-glycine -> ADP + glutathione + H+ + phosphate | cytoplasm | 6.3.2.3 | GSH2 [YOL049W] | -
glutathione peridoxase | 2 glutathione + hydrogen peroxide <-> glutathione disulfide + 2 H2O | cytoplasm | 1.11.1.15, 1.11.1.9 | GPX2 [YBR244W] or GRX1 [YCL035C] or GRX2 [YDR513W] or HYR1 [YIR037W] or GPX1 [YKL026C] | -
glutathione oxidoreductase | glutathione disulfide + H+ + NADPH -> 2 glutathione + NADP(+) | cytoplasm | 1.8.1.7 | (GRX1 [YCL035C] and GLR1 [YPL091W]) or (GRX3 [YDR098C] and GLR1 [YPL091W]) or (GRX2 [YDR513W] and GLR1 [YPL091W]) or (GRX4 [YER174C] and GLR1 [YPL091W]) | -
isocitrate dehydrogenase (NADP+), peroxisomal | isocitrate + NADP(+) -> 2-oxoglutarate + CO2 + NADPH | peroxisome | 1.1.1.42 | IDP3 [YNL009W] | 9175438
glutathione oxidoreductase | glutathione disulfide + H+ + NADPH -> 2 glutathione + NADP(+) | mitochondrion | 1.8.1.7 | GRX5 [YPL059W] and GLR1 [YPL091W] | 14672937
glutathione peroxidase, mitochondria | 2 glutathione + hydrogen peroxide <-> glutathione disulfide + 2 H2O | mitochondrion | - | GRX5 [YPL059W] | 12138088
isocitrate dehydrogenase | isocitrate + NADP(+) -> 2-oxoglutarate + CO2 + NADPH | mitochondrion | 1.1.1.42 | IDP1 [YDL066W] | 1989987, 8099357

Subsystem: Glutathione metabolism